# Microbial metabolism in diverse environments - Mesomycoplasma neurolyticum
KEGG pathway mnu01120
Organism: Mesomycoplasma neurolyticum (Prokaryotes > Bacteria > Mycoplasmatota > Mesomycoplasma)
Derived from the reference map by orthology, which does not show that the pathway is active here.
Class: Pathway map

[Phosphate acetyltransferase-acetate kinase pathway, acetyl-CoA => acetate (module M00579, complete in this genome)]
1. Acetyl-CoA <=> Acetyl phosphate. Acetyl-CoA + Orthophosphate <=> CoA + Acetyl phosphate (R00230, EC 2.3.1.8). Catalysed by phosphate acetyltransferase: MCYN0517_1 (NCTC10166_00063), pta (NCTC10166_00855).
2. Acetyl phosphate <=> Acetate. ATP + Acetate <=> ADP + Acetyl phosphate (R00315, EC 2.7.2.1). Catalysed by acetate kinase: ackA_1 (NCTC10166_00064), ackA_2 (NCTC10166_00852).

[Reductive pentose phosphate cycle (Calvin cycle) (module M00165, partly present)]
1. CO2 + D-Ribulose 1,5-bisphosphate <=> 3-Phospho-D-glycerate. Reaction R00024. No gene is listed for this step.
2. 3-Phospho-D-glycerate <=> 3-Phospho-D-glyceroyl phosphate. ATP + 3-Phospho-D-glycerate <=> ADP + 3-Phospho-D-glyceroyl phosphate (R01512, EC 2.7.2.3). Catalysed by phosphoglycerate kinase: pgk (NCTC10166_00102).
3. 3-Phospho-D-glyceroyl phosphate <=> D-Glyceraldehyde 3-phosphate. D-Glyceraldehyde 3-phosphate + Orthophosphate + NAD+ <=> 3-Phospho-D-glyceroyl phosphate + NADH + H+ (R01061, EC 1.2.1.12). Catalysed by glyceraldehyde 3-phosphate dehydrogenase (phosphorylating): gap (NCTC10166_00350).
4. D-Glyceraldehyde 3-phosphate <=> Glycerone phosphate (R01015, EC 5.3.1.1). Catalysed by triosephosphate isomerase (TIM): tpiA (NCTC10166_00236).
5. D-Glyceraldehyde 3-phosphate + Glycerone phosphate <=> D-Fructose 1,6-bisphosphate. D-Fructose 1,6-bisphosphate <=> Glycerone phosphate + D-Glyceraldehyde 3-phosphate (R01068, EC 4.1.2.13). Catalysed by fructose-bisphosphate aldolase, class II: fba (NCTC10166_00701).
6. D-Fructose 1,6-bisphosphate <=> D-Fructose 6-phosphate. Reaction R00762. No gene is listed for this step.
7. D-Fructose 6-phosphate + D-Glyceraldehyde 3-phosphate <=> D-Erythrose 4-phosphate + D-Xylulose 5-phosphate (R01067, EC 2.2.1.1). Catalysed by transketolase: tkt_1 (NCTC10166_00043), tkt_2 (NCTC10166_00323).
8. D-Erythrose 4-phosphate + Glycerone phosphate <=> Sedoheptulose 1,7-bisphosphate. Sedoheptulose 1,7-bisphosphate <=> Glycerone phosphate + D-Erythrose 4-phosphate (R01829, EC 4.1.2.13). Catalysed by fructose-bisphosphate aldolase, class II: fba.
9. From the product of step 7: D-Erythrose 4-phosphate + D-Fructose 6-phosphate <=> Sedoheptulose 7-phosphate + D-Glyceraldehyde 3-phosphate. Reaction R08575. No gene is listed for this step.
10. From the product of step 8: Sedoheptulose 1,7-bisphosphate <=> Sedoheptulose 7-phosphate. Reaction R01845. No gene is listed for this step.
11. Sedoheptulose 7-phosphate + D-Glyceraldehyde 3-phosphate <=> D-Ribose 5-phosphate + D-Xylulose 5-phosphate (R01641, EC 2.2.1.1). Catalysed by transketolase: tkt_1, tkt_2.
12. D-Ribose 5-phosphate <=> D-Ribulose 5-phosphate (R01056, EC 5.3.1.6). Catalysed by ribose 5-phosphate isomerase B: rpiB (NCTC10166_00648).
13. From the product of step 11: D-Xylulose 5-phosphate <=> D-Ribulose 5-phosphate. D-Ribulose 5-phosphate <=> D-Xylulose 5-phosphate (R01529, EC 5.1.3.1). Catalysed by ribulose-phosphate 3-epimerase: alsE (NCTC10166_00317), rpe (NCTC10166_00499).
14. D-Ribulose 5-phosphate <=> D-Ribulose 1,5-bisphosphate. Reaction R01523. No gene is listed for this step.

[Pentose phosphate pathway (Pentose phosphate cycle) (module M00004, partly present)]
1. beta-D-Glucose 6-phosphate <=> D-Glucono-1,5-lactone 6-phosphate. Reaction R02736 or R10907. No gene is listed for this step.
2. D-Glucono-1,5-lactone 6-phosphate <=> 6-Phospho-D-gluconate. Reaction R02035. No gene is listed for this step.
3. 6-Phospho-D-gluconate <=> D-Ribulose 5-phosphate. Reaction R01528 or R10221. No gene is listed for this step.
4. D-Ribulose 5-phosphate <=> D-Xylulose 5-phosphate. Reaction R01529 (alsE, rpe), as in step 13 of module M00165.
5. From the product of step 3: D-Ribulose 5-phosphate <=> D-Ribose 5-phosphate. Reaction R01056 (rpiB), as in step 12 of module M00165.
6. D-Ribose 5-phosphate + D-Xylulose 5-phosphate <=> Sedoheptulose 7-phosphate + D-Glyceraldehyde 3-phosphate. Reaction R01641 (tkt_1, tkt_2), as in step 11 of module M00165.
7. Sedoheptulose 7-phosphate + D-Glyceraldehyde 3-phosphate <=> D-Erythrose 4-phosphate + D-Fructose 6-phosphate. Reaction R08575. No gene is listed for this step.
8. D-Erythrose 4-phosphate + D-Xylulose 5-phosphate <=> D-Fructose 6-phosphate + D-Glyceraldehyde 3-phosphate. Reaction R01067 (tkt_1, tkt_2), as in step 7 of module M00165.
9. D-Fructose 6-phosphate <=> alpha-D-Glucose 6-phosphate. alpha-D-Glucose 6-phosphate <=> D-Fructose 6-phosphate (R13199, EC 5.3.1.9). Catalysed by glucose-6-phosphate isomerase: pgi (NCTC10166_00630).
10. alpha-D-Glucose 6-phosphate <=> beta-D-Glucose 6-phosphate (R02739, EC 5.3.1.9). Catalysed by glucose-6-phosphate isomerase: pgi.

[Ascorbate degradation, ascorbate => D-xylulose-5P (module M00550, partly present)]
1. Ascorbate <=> L-Ascorbate 6-phosphate. Protein N(pi)-phospho-L-histidine + Ascorbate <=> Protein histidine + L-Ascorbate 6-phosphate (R07671, EC 2.7.1.194). Catalysed by ascorbate PTS system EIIA or EIIAB component: ulaC_1 (NCTC10166_00014), ulaC_2 (NCTC10166_00320); ascorbate PTS system EIIB component: MCYN0235 (NCTC10166_00013), MCYN0266 (NCTC10166_00321); ascorbate PTS system EIIC component: ulaA_1 (NCTC10166_00012), ulaA_2 (NCTC10166_00322).
2. L-Ascorbate 6-phosphate <=> 3-Dehydro-L-gulonate 6-phosphate. Reaction R07677. No gene is listed for this step.
3. 3-Dehydro-L-gulonate 6-phosphate <=> L-Xylulose 5-phosphate. 3-Dehydro-L-gulonate 6-phosphate + H+ <=> L-Xylulose 5-phosphate + CO2 (R07125, EC 4.1.1.85). Catalysed by 3-dehydro-L-gulonate-6-phosphate decarboxylase: ulaD (NCTC10166_00015).
4. L-Xylulose 5-phosphate <=> L-Ribulose 5-phosphate. L-Ribulose 5-phosphate <=> L-Xylulose 5-phosphate (R03244, EC 5.1.3.22). Catalysed by L-ribulose-5-phosphate 3-epimerase: ulaE (NCTC10166_00016).
5. L-Ribulose 5-phosphate <=> D-Xylulose 5-phosphate (R05850, EC 5.1.3.4). Catalysed by L-ribulose-5-phosphate 4-epimerase: araD (NCTC10166_00017).

[Further reactions]
  Glycine <=> L-Serine. 5,10-Methylenetetrahydrofolate + Glycine + H2O <=> Tetrahydrofolate + L-Serine (R00945, EC 2.1.2.1). Catalysed by glycine hydroxymethyltransferase: glyA (NCTC10166_00400).
  2-Phospho-D-glycerate <=> Phosphoenolpyruvate. 2-Phospho-D-glycerate <=> Phosphoenolpyruvate + H2O (R00658, EC 4.2.1.11). Catalysed by enolase 1/2/3: eno (NCTC10166_00497).
  D-Fructose 6-phosphate <=> D-Fructose 1,6-bisphosphate. ATP + D-Fructose 6-phosphate <=> ADP + D-Fructose 1,6-bisphosphate (R00756, EC 2.7.1.11). Catalysed by 6-phosphofructokinase 1: pfkA_1 (NCTC10166_00061), pfkA_2 (NCTC10166_00858).
  Pyruvate <=> Phosphoenolpyruvate. ATP + Pyruvate <=> ADP + Phosphoenolpyruvate (R00200, EC 2.7.1.40). Catalysed by pyruvate kinase: pyk (NCTC10166_00160).
  Pyruvate <=> Acetyl-CoA. Pyruvate + CoA + NAD+ <=> Acetyl-CoA + CO2 + NADH + H+ (R00209, EC 1.2.1.104). Catalysed by pyruvate dehydrogenase E1 component subunit alpha: pdhA (NCTC10166_00003); pyruvate dehydrogenase E1 component subunit beta: pdhB (NCTC10166_00004); dihydrolipoyl dehydrogenase: pdhC_2 (NCTC10166_00006), trxB_2 (NCTC10166_00354); pyruvate dehydrogenase E2 component (dihydrolipoyllysine-residue acetyltransferase): pdhC_1 (NCTC10166_00005).
  2-Oxoglutarate <=> Succinyl-CoA. 2-Oxoglutarate + CoA + NAD+ <=> Succinyl-CoA + CO2 + NADH + H+ (R08549, EC 1.2.1.105). Catalysed by dihydrolipoyl dehydrogenase: pdhC_2, trxB_2.
  D-Ribose 5-phosphate <=> 5-Phospho-alpha-D-ribose 1-diphosphate. ATP + D-Ribose 5-phosphate <=> AMP + 5-Phospho-alpha-D-ribose 1-diphosphate (R01049, EC 2.7.6.1). Catalysed by ribose-phosphate pyrophosphokinase: MCYN0105 (NCTC10166_00534).
  L-Serine <=> 5,10-Methylenetetrahydromethanopterin. L-Serine + 5,6,7,8-Tetrahydromethanopterin <=> 5,10-Methylenetetrahydromethanopterin + Glycine + H2O (R09099, EC 2.1.2.1). Catalysed by glycine hydroxymethyltransferase: glyA.
  2-Phospho-D-glycerate <=> 3-Phospho-D-glycerate (R01518, EC 5.4.2.12). Catalysed by 2,3-bisphosphoglycerate-independent phosphoglycerate mutase: pgm (NCTC10166_00536).
  alpha-D-Glucose 6-phosphate <=> beta-D-Fructose 6-phosphate (R02740, EC 5.3.1.9). Catalysed by glucose-6-phosphate isomerase: pgi.
  3'-Phosphoadenylyl sulfate <=> Adenylyl sulfate. 3'-Phosphoadenylyl sulfate + H2O <=> Adenylyl sulfate + Orthophosphate (R00508, EC 3.1.3.7). Catalysed by bifunctional oligoribonuclease and PAP phosphatase NrnA: nrnA_1 (NCTC10166_00607), nrnA_2 (NCTC10166_00608).
  D-Glucose 1-phosphate <=> UDP-glucose. UTP + D-Glucose 1-phosphate <=> Diphosphate + UDP-glucose (R00289, EC 2.7.7.9). Catalysed by UTP--glucose-1-phosphate uridylyltransferase: galU (NCTC10166_00519).
  UDP-glucose <=> UDP-glucuronate. UDP-glucose + H2O + 2 NAD+ <=> UDP-glucuronate + 2 NADH + 2 H+ (R00286, EC 1.1.1.22). Catalysed by UDPglucose 6-dehydrogenase: ugd (NCTC10166_00610).
  D-Fructose 1-phosphate <=> Glycerone phosphate. D-Fructose 1-phosphate <=> Glycerone phosphate + D-Glyceraldehyde (R02568, EC 4.1.2.13). Catalysed by fructose-bisphosphate aldolase, class II: fba.
  beta-D-Glucose <=> beta-D-Glucose 6-phosphate. ATP + beta-D-Glucose <=> ADP + beta-D-Glucose 6-phosphate (R01600, EC 2.7.1.2). Catalysed by glucokinase: suk (NCTC10166_00246).
  alpha-D-Glucose <=> alpha-D-Glucose 6-phosphate. ATP + alpha-D-Glucose <=> ADP + alpha-D-Glucose 6-phosphate (R01786, EC 2.7.1.2). Catalysed by glucokinase: suk.
  D-Glucose 1-phosphate <=> alpha-D-Glucose 6-phosphate (R00959, EC 5.4.2.2). Catalysed by phosphoglucomutase: pgcA (NCTC10166_00498).
  (S)-Lactate <=> Pyruvate. (S)-Lactate + NAD+ <=> Pyruvate + NADH + H+ (R00703, EC 1.1.1.27). Catalysed by L-lactate dehydrogenase: ldh (NCTC10166_00093).
  D-Fructose <=> D-Fructose 1-phosphate. Protein N(pi)-phospho-L-histidine + D-Fructose <=> Protein histidine + D-Fructose 1-phosphate (R03232, EC 2.7.1.202). Catalysed by fructose PTS system EIIBC or EIIC component: fruA (NCTC10166_00173).
  D-Allose 6-phosphate <=> D-Allulose 6-phosphate (R09030, EC 5.3.1.6). Catalysed by ribose 5-phosphate isomerase B: rpiB.

[Modules complete in this genome]
  Phosphate acetyltransferase-acetate kinase pathway, acetyl-CoA => acetate (M00579)
